Galactose metabolism in Ligilactobacillus salivarius
Subsystem of Lactobacillus salivarius strain gul1 (Tjmoutinho/Lactobacillus), a genome-scale metabolic model of Ligilactobacillus salivarius. It holds 13 reactions and 15 genes.
The model file names no subsystems; reactions are grouped by the subsystem or pathway that their identifiers have in BiGG, VMH, KEGG or MetaCyc, so a group may be only a fragment of its pathway.

1. UDPglucose 4-epimerase (rxn00214_c), EC 5.1.3.2
   UDP-glucose <=> UDP-galactose  (cytosol)
   Genes: 1624__SBML_DOT9SBML_DOT__peg_._1238 or 1624__SBML_DOT9SBML_DOT__peg_._1704 or 1624__SBML_DOT9SBML_DOT__peg_._311

2. UDP-D-galactopyranose furanomutase (rxn00358_c), EC 5.4.99.9
   UDP-galactose <=> UDP-D-galacto-1,4-furanose  (cytosol)
   Genes: 1624__SBML_DOT9SBML_DOT__peg_._354

3. UTP:alpha-D-galactose-1-phosphate uridylyltransferase (rxn00355_c), EC 2.7.7.10
   UTP + D-Galactose 1-phosphate <=> PPi + UDP-galactose  (cytosol)
   Genes: 1624__SBML_DOT9SBML_DOT__peg_._1239 or 1624__SBML_DOT9SBML_DOT__peg_._1774

4. Galactitol-1-phosphate:NAD oxidoreductase (rxn03856_c), EC 1.1.1.-, 1.1.1.251
   NAD + Galactitol 1-phosphate <=> NADH + H+ + D-Tagatose 6-phosphate  (cytosol)
   Genes: (1624__SBML_DOT9SBML_DOT__peg_._854 or 1624__SBML_DOT9SBML_DOT__peg_._855) or (1624__SBML_DOT9SBML_DOT__peg_._854 or 1624__SBML_DOT9SBML_DOT__peg_._855)

5. UTP:D-Tagatose 6-phosphate 1-phosphotransferase (rxn02316_c), EC 2.7.1.11
   UTP + D-Tagatose 6-phosphate <=> UDP + H+ + D-Tagatose 1,6-biphosphate  (cytosol)
   Genes: 1624__SBML_DOT9SBML_DOT__peg_._1330 or 1624__SBML_DOT9SBML_DOT__peg_._459

6. CTP:D-Tagatose 6-phosphate 1-phosphotransferase (rxn02315_c), EC 2.7.1.11
   CTP + D-Tagatose 6-phosphate <=> H+ + CDP + D-Tagatose 1,6-biphosphate  (cytosol)
   Genes: 1624__SBML_DOT9SBML_DOT__peg_._1330 or 1624__SBML_DOT9SBML_DOT__peg_._459

7. ATP:D-tagatose-6-phosphate 1-phosphotransferase (rxn02314_c), EC 2.7.1.11, 2.7.1.144, 2.7.1.56
   ATP + D-Tagatose 6-phosphate <=> ADP + H+ + D-Tagatose 1,6-biphosphate  (cytosol)
   Genes: 1624__SBML_DOT9SBML_DOT__peg_._980 or 1624__SBML_DOT9SBML_DOT__peg_._1613 or (1624__SBML_DOT9SBML_DOT__peg_._1330 or 1624__SBML_DOT9SBML_DOT__peg_._459) or 1624__SBML_DOT9SBML_DOT__peg_._1237

8. ITP:D-Tagatose 6-phosphate 1-phosphotransferase (rxn02317_c), EC 2.7.1.11
   ITP + D-Tagatose 6-phosphate <=> H+ + IDP + D-Tagatose 1,6-biphosphate  (cytosol)
   Genes: 1624__SBML_DOT9SBML_DOT__peg_._1330 or 1624__SBML_DOT9SBML_DOT__peg_._459

9. a-galactosidase (stachyose) (rxn02596_c), EC 3.2.1.22
   H2O + Stachyose => Galactose + Melitose  (cytosol)
   Genes: 1624__SBML_DOT9SBML_DOT__peg_._1240 or 1624__SBML_DOT9SBML_DOT__peg_._1749

10. melibiose galactohydrolase (rxn00817_c), EC 3.2.1.22
   H2O + Melibiose <=> D-Glucose + Galactose  (cytosol)
   Genes: 1624__SBML_DOT9SBML_DOT__peg_._1240 or 1624__SBML_DOT9SBML_DOT__peg_._1749

11. ATP:D-galactose 1-phosphotransferase (rxn00808_c), EC 2.7.1.6
   ATP + Galactose <=> ADP + H+ + D-Galactose 1-phosphate  (cytosol)
   Genes: 1624__SBML_DOT9SBML_DOT__peg_._1237

12. Raffinose galactohydrolase (rxn00818_c), EC 3.2.1.22
   H2O + Melitose => Sucrose + Galactose  (cytosol)
   Genes: 1624__SBML_DOT9SBML_DOT__peg_._1240 or 1624__SBML_DOT9SBML_DOT__peg_._1749

13. rxn03838 (rxn03838_c), EC 3.2.1.22
   H2O + Manninotriose => Galactose + Melibiose  (cytosol)
   Genes: 1624__SBML_DOT9SBML_DOT__peg_._1240 or 1624__SBML_DOT9SBML_DOT__peg_._1749

Genes: 1624__SBML_DOT9SBML_DOT__peg_._1330, 1624__SBML_DOT9SBML_DOT__peg_._459, 1624__SBML_DOT9SBML_DOT__peg_._980, 1624__SBML_DOT9SBML_DOT__peg_._1613, 1624__SBML_DOT9SBML_DOT__peg_._1237, 1624__SBML_DOT9SBML_DOT__peg_._1238, 1624__SBML_DOT9SBML_DOT__peg_._1704, 1624__SBML_DOT9SBML_DOT__peg_._311, 1624__SBML_DOT9SBML_DOT__peg_._354, 1624__SBML_DOT9SBML_DOT__peg_._1240, 1624__SBML_DOT9SBML_DOT__peg_._1749, 1624__SBML_DOT9SBML_DOT__peg_._854, 1624__SBML_DOT9SBML_DOT__peg_._855, 1624__SBML_DOT9SBML_DOT__peg_._1239, 1624__SBML_DOT9SBML_DOT__peg_._1774